# Cardiolipin Biosynthesis CL(8:0/10:0/a-13:0/i-15:0) (SMP0667427)

Organism: Rattus norvegicus
Category: Metabolite Pathway / Metabolic
Propagated by homology from SMP0226515

## Description
Cardiolipin (CL) is an important component of the inner mitochondrial membrane where it constitutes about 20% of the total lipid composition. It is essential for the optimal function of numerous enzymes that are involved in mitochondrial energy metabolism (Wikipedia). Cardiolipin biosynthesis occurs mainly in the mitochondria, but there also exists an alternative synthesis route for CDP-diacylglycerol that takes place in the endoplasmic reticulum. This second route may supplement this pathway. All membrane-localized enzymes are coloured dark green in the image. First, dihydroxyacetone phosphate (or glycerone phosphate) from glycolysis is used by the cytosolic enzyme glycerol-3-phosphate dehydrogenase [NAD(+)] to synthesize sn-glycerol 3-phosphate. Second, the mitochondrial outer membrane enzyme glycerol-3-phosphate acyltransferase esterifies an acyl-group to the sn-1 position of sn-glycerol 3-phosphate to form 1-acyl-sn-glycerol 3-phosphate (lysophosphatidic acid or LPA). Third, the enzyme 1-acyl-sn-glycerol-3-phosphate acyltransferase converts LPA into phosphatidic acid (PA or 1,2-diacyl-sn-glycerol 3-phosphate) by esterifying an acyl-group to the sn-2 position of the glycerol backbone. PA is then transferred to the inner mitochondrial membrane to continue cardiolipin synthesis. Fourth, magnesium-dependent phosphatidate cytidylyltransferase catalyzes the conversion of PA into CDP-diacylglycerol. Fifth, CDP-diacylglycerol--glycerol-3-phosphate 3-phosphatidyltransferase synthesizes phosphatidylglycerophosphate (PGP). Sixth, phosphatidylglycerophosphatase and protein-tyrosine phosphatase dephosphorylates PGP to form phosphatidylglycerol (PG). Last, cardiolipin synthase catalyzes the synthesis of cardiolipin by transferring a phosphatidyl group from a second CDP-diacylglycerol to PG. It requires a divalent metal cation cofactor.

## References
PMID 15057822, PMID 22673903, PMID 15489334, PMID 15632090